Nucleotide metabolism - Sphingorhabdus sp. YGSMI21
KEGG pathway sphy01232
Organism: Sphingorhabdus sp. YGSMI21 (Prokaryotes > Bacteria > Alphaproteobacteria > Sphingorhabdus)
Genes are placed on KEGG's reference pathway by orthology. The organism may not use every step.
Class: Pathway map

Deoxyribonucleotide biosynthesis, ADP/GDP/CDP/UDP => dATP/dGTP/dCTP/dUTP (module M00053, complete in this genome)
Step 1: ADP => dADP. dADP + Thioredoxin disulfide + H2O <=> Thioredoxin + ADP (R02017, EC 1.17.4.1). Catalysed by ribonucleoside-diphosphate reductase alpha chain: CHN51_11490; ribonucleoside-diphosphate reductase beta chain: CHN51_11500.
Step 2: dADP <=> dATP. ATP + dADP <=> ADP + dATP (R01137, EC 2.7.4.6). Catalysed by nucleoside-diphosphate kinase: CHN51_18095.
Step 3: New starting compound: GDP => dGDP. dGDP + Thioredoxin disulfide + H2O <=> GDP + Thioredoxin (R02019, EC 1.17.4.1). Catalysed by ribonucleoside-diphosphate reductase alpha chain: CHN51_11490; ribonucleoside-diphosphate reductase beta chain: CHN51_11500.
Step 4: dGDP <=> dGTP. ATP + dGDP <=> ADP + dGTP (R01857, EC 2.7.4.6). Catalysed by nucleoside-diphosphate kinase: CHN51_18095.
Step 5: New starting compound: CDP => dCDP. dCDP + Thioredoxin disulfide + H2O <=> Thioredoxin + CDP (R02024, EC 1.17.4.1). Catalysed by ribonucleoside-diphosphate reductase alpha chain: CHN51_11490; ribonucleoside-diphosphate reductase beta chain: CHN51_11500.
Step 6: dCDP <=> dCTP. ATP + dCDP <=> ADP + dCTP (R02326, EC 2.7.4.6). Catalysed by nucleoside-diphosphate kinase: CHN51_18095.
Step 7: New starting compound: UDP <=> dUDP. dUDP + Thioredoxin disulfide + H2O <=> Thioredoxin + UDP (R02018, EC 1.17.4.1). Catalysed by ribonucleoside-diphosphate reductase alpha chain: CHN51_11490; ribonucleoside-diphosphate reductase beta chain: CHN51_11500.
Step 8: dUDP <=> dUTP. ATP + dUDP <=> ADP + dUTP (R02331, EC 2.7.4.6). Catalysed by nucleoside-diphosphate kinase: CHN51_18095.

Pyrimidine deoxyribonucleotide biosynthesis, UDP => dTTP (module M00938, complete in this genome)
Step 1: UDP <=> dUDP. Reaction R02018 (CHN51_11490, CHN51_11500), as in step 7 of module M00053.
Step 2: dUDP <=> dUTP. Reaction R02331 (CHN51_18095), as in step 8 of module M00053.
Step 3: dUTP => dUMP. dUTP + H2O <=> dUMP + Diphosphate (R02100, EC 3.6.1.23). Catalysed by dUTP diphosphatase: CHN51_08400.
Step 4: dUMP => dTMP. dUMP + 5,10-Methylenetetrahydrofolate <=> Dihydrofolate + dTMP (R02101, EC 2.1.1.45). Catalysed by thymidylate synthase: thyA (CHN51_17080).
Step 5: dTMP => dTDP. ATP + dTMP <=> ADP + dTDP (R02094, EC 2.7.4.9). Catalysed by dTMP kinase: tmk (CHN51_15020).
Step 6: dTDP <=> dTTP. ATP + dTDP <=> ADP + dTTP (R02093, EC 2.7.4.6). Catalysed by nucleoside-diphosphate kinase: CHN51_18095.

Guanine ribonucleotide biosynthesis, IMP => GDP,GTP (module M00050, complete in this genome)
Step 1: IMP => Xanthosine 5'-phosphate. IMP + NAD+ + H2O <=> Xanthosine 5'-phosphate + NADH + H+ (R01130, EC 1.1.1.205). Catalysed by IMP dehydrogenase: CHN51_17620.
Step 2: Xanthosine 5'-phosphate => GMP. ATP + Xanthosine 5'-phosphate + Ammonia <=> AMP + Diphosphate + GMP (R01230, EC 6.3.5.2). Catalysed by GMP synthase (glutamine-hydrolysing): CHN51_03290. Alternatively: ATP + Xanthosine 5'-phosphate + L-Glutamine + H2O <=> AMP + Diphosphate + GMP + L-Glutamate (R01231, EC 6.3.5.2). Catalysed by GMP synthase (glutamine-hydrolysing): CHN51_03290.
Step 3: GMP <=> GDP. ATP + GMP <=> ADP + GDP (R00332, EC 2.7.4.8). Catalysed by guanylate kinase: CHN51_09950.
Step 4: GDP <=> GTP. ATP + GDP <=> ADP + GTP (R00330, EC 2.7.4.6). Catalysed by nucleoside-diphosphate kinase: CHN51_18095.

Pyrimidine ribonucleotide biosynthesis, UMP => UDP/UTP,CDP/CTP (module M00052, complete in this genome)
Step 1: UMP <=> UDP. ATP + UMP <=> ADP + UDP (R00158, EC 2.7.4.22). Catalysed by uridylate kinase: CHN51_17875.
Step 2: UDP <=> UTP. ATP + UDP <=> ADP + UTP (R00156, EC 2.7.4.6). Catalysed by nucleoside-diphosphate kinase: CHN51_18095.
Step 3: UTP => CTP. ATP + UTP + Ammonia <=> ADP + Orthophosphate + CTP (R00571, EC 6.3.4.2). Catalysed by CTP synthase: CHN51_16685. Alternatively: ATP + UTP + L-Glutamine + H2O <=> ADP + Orthophosphate + CTP + L-Glutamate (R00573, EC 6.3.4.2). Catalysed by CTP synthase: CHN51_16685.
Step 4: CTP <=> CDP. ATP + CDP <=> ADP + CTP (R00570, EC 2.7.4.6). Catalysed by nucleoside-diphosphate kinase: CHN51_18095.

Adenine ribonucleotide degradation, AMP => Urate (module M00958, complete in this genome)
Step 1: AMP => IMP. Reaction R00181. No gene is listed for this step.
Step 2: IMP => Inosine. IMP + H2O <=> Inosine + Orthophosphate (R01126, EC 3.1.3.5). Catalysed by 5'/3'-nucleotidase: CHN51_09640.
Step 3: From the substrate of step 1: AMP => Adenosine. AMP + H2O <=> Adenosine + Orthophosphate (R00183, EC 3.1.3.5). Catalysed by 5'/3'-nucleotidase: CHN51_09640.
Step 4: Adenosine => Inosine. Adenosine + H2O <=> Inosine + Ammonia (R01560, EC 3.5.4.4). Catalysed by purine-nucleoside/S-methyl-5'-thioadenosine phosphorylase / adenosine deaminase: CHN51_02105.
Step 5: Inosine <=> Hypoxanthine. Inosine + Orthophosphate <=> Hypoxanthine + alpha-D-Ribose 1-phosphate (R01863, EC 2.4.2.1). Catalysed by purine-nucleoside/S-methyl-5'-thioadenosine phosphorylase / adenosine deaminase: CHN51_02105.
Step 6: Hypoxanthine => Xanthine. Hypoxanthine + NAD+ + H2O <=> Xanthine + NADH + H+ (R01768, EC 1.17.1.4). Catalysed by xanthine dehydrogenase YagR molybdenum-binding subunit: CHN51_13785; xanthine dehydrogenase YagS FAD-binding subunit: CHN51_13790; xanthine dehydrogenase YagT iron-sulfur-binding subunit: CHN51_13795.
Step 7: Xanthine => Urate. Xanthine + NAD+ + H2O <=> Urate + NADH + H+ (R02103, EC 1.17.1.4). Catalysed by xanthine dehydrogenase YagR molybdenum-binding subunit: CHN51_13785; xanthine dehydrogenase YagS FAD-binding subunit: CHN51_13790; xanthine dehydrogenase YagT iron-sulfur-binding subunit: CHN51_13795.

Adenine ribonucleotide biosynthesis, IMP => ADP,ATP (module M00049, complete in this genome)
Step 1: IMP => N6-(1,2-Dicarboxyethyl)-AMP. GTP + IMP + L-Aspartate <=> GDP + Orthophosphate + N6-(1,2-Dicarboxyethyl)-AMP (R01135, EC 6.3.4.4). Catalysed by adenylosuccinate synthase: CHN51_04085.
Step 2: N6-(1,2-Dicarboxyethyl)-AMP => AMP. N6-(1,2-Dicarboxyethyl)-AMP <=> Fumarate + AMP (R01083, EC 4.3.2.2). Catalysed by adenylosuccinate lyase: CHN51_17360.
Step 3: AMP <=> ADP. ATP + AMP <=> 2 ADP (R00127, EC 2.7.4.3). Catalysed by adenylate kinase: CHN51_01085.
Step 4: ADP <=> ATP. ATP + NDP <=> ADP + Nucleoside triphosphate (R00331, EC 2.7.4.6). Catalysed by nucleoside-diphosphate kinase: CHN51_18095.

Guanine ribonucleotide degradation, GMP => Urate (module M00959, partly present)
Step 1: GMP => Guanosine. GMP + H2O <=> Guanosine + Orthophosphate (R01227, EC 3.1.3.5). Catalysed by 5'/3'-nucleotidase: CHN51_09640.
Step 2: Guanosine <=> Guanine. Guanosine + Orthophosphate <=> Guanine + alpha-D-Ribose 1-phosphate (R02147, EC 2.4.2.1). Catalysed by purine-nucleoside/S-methyl-5'-thioadenosine phosphorylase / adenosine deaminase: CHN51_02105.
Step 3: Guanine => Xanthine. Reaction R01676. No gene is listed for this step.
Step 4: Xanthine => Urate. Reaction R02103 (CHN51_13785, CHN51_13790, CHN51_13795), as in step 7 of module M00958.

Further reactions
* AMP => Adenine. AMP + H2O <=> Adenine + D-Ribose 5-phosphate (R00182, EC 3.2.2.4). Catalysed by AMP nucleosidase: CHN51_02780.
* Adenine <=> AMP. AMP + Diphosphate <=> Adenine + 5-Phospho-alpha-D-ribose 1-diphosphate (R00190, EC 2.4.2.7). Catalysed by adenine phosphoribosyltransferase: CHN51_03735.
* dGTP => Deoxyguanosine. dGTP + H2O <=> Deoxyguanosine + Triphosphate (R01856, EC 3.1.5.1). Catalysed by dGTPase: CHN51_12025.
* dGMP => Deoxyguanosine. dGMP + H2O <=> Deoxyguanosine + Orthophosphate (R01968, EC 3.1.3.5). Catalysed by 5'/3'-nucleotidase: CHN51_09640.
* dGMP <=> dGDP. ATP + dGMP <=> ADP + dGDP (R02090, EC 2.7.4.8). Catalysed by guanylate kinase: CHN51_09950.
* UMP => Uridine. UMP + H2O <=> Uridine + Orthophosphate (R00963, EC 3.1.3.5). Catalysed by 5'/3'-nucleotidase: CHN51_09640.
* Uridine => UMP. ATP + Uridine <=> ADP + UMP (R00964, EC 2.7.1.48). Catalysed by uridine kinase: CHN51_05395.
* Uridine => UMP. GTP + Uridine <=> GDP + UMP (R00968, EC 2.7.1.48). Catalysed by uridine kinase: CHN51_05395.
* CMP => Cytidine. CMP + H2O <=> Cytidine + Orthophosphate (R00511, EC 3.1.3.5). Catalysed by 5'/3'-nucleotidase: CHN51_09640.
* Cytidine => CMP. ATP + Cytidine <=> ADP + CMP (R00513, EC 2.7.1.48). Catalysed by uridine kinase: CHN51_05395.
* CMP <=> CDP. ATP + CMP <=> ADP + CDP (R00512, EC 2.7.4.25). Catalysed by CMP/dCMP kinase: CHN51_10715.
* Cytidine => CMP. GTP + Cytidine <=> GDP + CMP (R00517, EC 2.7.1.48). Catalysed by uridine kinase: CHN51_05395.
* dUMP => dUDP. ATP + dUMP <=> ADP + dUDP (R02098, EC 2.7.4.9). Catalysed by dTMP kinase: tmk.
* dUMP => Deoxyuridine. dUMP + H2O <=> Deoxyuridine + Orthophosphate (R02102, EC 3.1.3.5). Catalysed by 5'/3'-nucleotidase: CHN51_09640.
* Deoxyuridine => dUMP. ATP + Deoxyuridine <=> ADP + dUMP (R02099, EC 2.7.1.21). Catalysed by thymidine kinase: CHN51_13965.
* dCMP => Deoxycytidine. dCMP + H2O <=> Deoxycytidine + Orthophosphate (R01664, EC 3.1.3.5). Catalysed by 5'/3'-nucleotidase: CHN51_09640.
* dCMP <=> dCDP. ATP + dCMP <=> ADP + dCDP (R01665, EC 2.7.4.25). Catalysed by CMP/dCMP kinase: CHN51_10715.
* dCTP => dUTP. dCTP + H2O <=> dUTP + Ammonia (R02325, EC 3.5.4.13). Catalysed by dCTP deaminase: CHN51_14305.
* dTMP => Thymidine. dTMP + H2O <=> Thymidine + Orthophosphate (R01569, EC 3.1.3.5). Catalysed by 5'/3'-nucleotidase: CHN51_09640.
* Thymidine => dTMP. ATP + Thymidine <=> ADP + dTMP (R01567, EC 2.7.1.21). Catalysed by thymidine kinase: CHN51_13965.
* dTTP => dTMP. dTTP + H2O <=> dTMP + Diphosphate (R11323, EC 3.6.1.9, 3.6.1.-). Catalysed by nucleoside triphosphate diphosphatase: CHN51_14990; nucleoside triphosphate pyrophosphatase: CHN51_05230, maf (CHN51_11750).
* Adenosine <=> Adenine. Adenosine + Orthophosphate <=> Adenine + alpha-D-Ribose 1-phosphate (R01561, EC 2.4.2.1). Catalysed by purine-nucleoside/S-methyl-5'-thioadenosine phosphorylase / adenosine deaminase: CHN51_02105.
* Xanthosine 5'-phosphate => Xanthosine. Xanthosine 5'-phosphate + H2O <=> Xanthosine + Orthophosphate (R02719, EC 3.1.3.5). Catalysed by 5'/3'-nucleotidase: CHN51_09640.
* ATP => AMP. ATP + H2O <=> AMP + Diphosphate (R00087, EC 3.6.1.9). Catalysed by nucleoside triphosphate diphosphatase: CHN51_14990.
* GTP => GMP. GTP + H2O <=> GMP + Diphosphate (R00426, EC 3.6.1.9). Catalysed by nucleoside triphosphate diphosphatase: CHN51_14990.
* UTP => UMP. UTP + H2O <=> UMP + Diphosphate (R00662, EC 3.6.1.9, 3.6.1.-). Catalysed by nucleoside triphosphate diphosphatase: CHN51_14990; nucleoside triphosphate pyrophosphatase: CHN51_05230, maf.
* CTP => CMP. CTP + H2O <=> CMP + Diphosphate (R00515, EC 3.6.1.9, 3.6.1.-). Catalysed by nucleoside triphosphate diphosphatase: CHN51_14990; nucleoside triphosphate pyrophosphatase: CHN51_05230, maf.
* XTP => Xanthosine 5'-phosphate. XTP + H2O <=> Xanthosine 5'-phosphate + Diphosphate (R02720, EC 3.6.1.66). Catalysed by XTP/dITP diphosphohydrolase: rdgB (CHN51_12330).
* dIDP <=> dITP. ATP + dIDP <=> ADP + dITP (R03530, EC 2.7.4.6). Catalysed by nucleoside-diphosphate kinase: CHN51_18095.
* dITP => 2'-Deoxyinosine 5'-phosphate. dITP + H2O <=> 2'-Deoxyinosine 5'-phosphate + Diphosphate (R03531, EC 3.6.1.66). Catalysed by XTP/dITP diphosphohydrolase: rdgB.
* 2'-Deoxyinosine 5'-phosphate => Deoxyinosine. 2'-Deoxyinosine 5'-phosphate + H2O <=> Deoxyinosine + Orthophosphate (R12958, EC 3.1.3.5). Catalysed by 5'/3'-nucleotidase: CHN51_09640.
* IDP <=> ITP. ATP + IDP <=> ADP + ITP (R00722, EC 2.7.4.6). Catalysed by nucleoside-diphosphate kinase: CHN51_18095.
* dAMP <=> dADP. ATP + dAMP <=> ADP + dADP (R01547, EC 2.7.4.3). Catalysed by adenylate kinase: CHN51_01085.
* dAMP => Deoxyadenosine. dAMP + H2O <=> Deoxyadenosine + Orthophosphate (R02088, EC 3.1.3.5). Catalysed by 5'/3'-nucleotidase: CHN51_09640.

Modules complete in this genome
* Adenine ribonucleotide biosynthesis, IMP => ADP,ATP (M00049)
* Guanine ribonucleotide biosynthesis, IMP => GDP,GTP (M00050)
* Pyrimidine ribonucleotide biosynthesis, UMP => UDP/UTP,CDP/CTP (M00052)
* Deoxyribonucleotide biosynthesis, ADP/GDP/CDP/UDP => dATP/dGTP/dCTP/dUTP (M00053)
* Pyrimidine deoxyribonucleotide biosynthesis, UDP => dTTP (M00938)
* Adenine ribonucleotide degradation, AMP => Urate (M00958)
